gapseq_com (YunliEricHsieh/IMIC): L-glutamate degradation IV
Organism: an organism or community that the file does not name
3 reactions and 6 genes.
The model file names no subsystems; reactions are grouped by the subsystem or pathway that their identifiers have in BiGG, VMH, KEGG or MetaCyc, so a group may be only a fragment of its pathway.

- 4-Oxobutanoate-c0 + NAD-c0 + H2O-c0 => 2 H+-c0 + NADH-c0 + Succinate-c0 in the c 8. Succinate-semialdehyde:NAD+ oxidoreductase, encoded by HLX50_22410.
- H+-c0 + L-Aspartate-c0 => CO2-c0 + beta-Alanine-c0 in the c 8. L-aspartate 1-carboxy-lyase (beta-alanine-forming), encoded by HLX50_05355 or HLX50_09775 or HLX50_10420 or HLX50_18945 or HLX50_19225.
- H+-c0 + L-Cysteate-c0 => CO2-c0 + Taurine-c0 in the c 8. 3-Sulfo-L-alanine carboxy-lyase (taurine-forming), no gene assigned.